iCTH775 (maranasgroup/iCTH669): genome-scale metabolic model of an organism or community that the file does not name
File iCTH775_trial.sbml in the GitHub repository maranasgroup/iCTH669.
This genome-scale model of Clostridium thermocellum is built upon the genome-scale model presented in:
Title: Development of a Genome-Scale Metabolic Model of Clostridium thermocellum and Its Applications for Integration of Multi-Omics Datasets and Computational Strain Design
Authors: Garcia, Sergio; Thompson, R. Adam; Giannone, Richard J.; Dash, Satyakam; Maranas, Costas D. ; and Trinh, Cong T.
Journal: Fronteirs in Bioengineering and Biotechnology
This new model is named iCTH775, as indicated above.
KEGG genome identifier: T00474

The model has 912 reactions, 836 metabolites and 766 genes. Metabolites by compartment: cytosol 759, extracellular space 77.
The model file names no subsystems; reactions are grouped by the subsystem or pathway that their identifiers have in BiGG, VMH, KEGG or MetaCyc, so a group may be only a fragment of its pathway.

Subsystems (reactions, genes):
- Exchange and demand reactions: 78, 0
- Cofactor and Prosthetic Group Biosynthesis: 69, 82
- Nucleotide Salvage Pathway: 66, 34
- Reactions with no subsystem: 63, 116
- Transport: 53, 120
- Cell Envelope Biosynthesis: 46, 33
- Alternate Carbon Metabolism: 31, 34
- Arginine and proline metabolism: 23, 26
- tRNA charging: 20, 21
- Pyrimidine metabolism: 18, 5
- Purine and Pyrimidine Biosynthesis: 18, 17
- Glycolysis / Gluconeogenesis: 16, 27
- Histidine metabolism: 14, 15
- Cysteine Metabolism: 13, 17
- Tyrosine, Tryptophan, and Phenylalanine Metabolism: 13, 18
- Valine, leucine, and isoleucine metabolism: 12, 12
- Transport, extracellular: 12, 28
- Methionine Metabolism: 12, 15
- Membrane Lipid Metabolism: 11, 7
- Phenylalanine, tyrosine and tryptophan biosynthesis: 10, 12
- Biotin metabolism: 10, 6
- Pyruvate metabolism: 9, 8
- Folate biosynthesis: 8, 4
- Threonine and Lysine Metabolism: 8, 9
- Folate Metabolism: 8, 4
- ATP-driven transport: 8, 15
- Amino sugar and nucleotide sugar metabolism: 7, 8
- Fructose and mannose metabolism: 7, 9
- Valine, leucine and isoleucine biosynthesis: 7, 10
- Limonene and pinene degradation: 7, 8
- Purine metabolism: 6, 8
- Fatty acid biosynthesis: 6, 9
- Naphthalene degradation: 6, 4
- NAD Metabolism: 5, 6
- Citric Acid Cycle: 5, 7
- Alanine and Aspartate Metabolism: 5, 12
- Pantothenate and CoA biosynthesis: 5, 3
- Propanoate metabolism: 5, 12
- One carbon pool by folate: 5, 4
- Pentose phosphate pathway: 5, 7
- Phenylalanine metabolism: 5, 4
- Peptidoglycan biosynthesis: 5, 2
- Complex Alcohol Metabolism: 5, 2
- Glycine and Serine Metabolism: 4, 5
- Aminosugar metabolism: 4, 8
- Glycine, serine and threonine metabolism: 4, 7
- Glycerophospholipid metabolism: 4, 3
- Butanoate metabolism: 4, 5
- Amino Acid Metabolism: 4, 6
- Lysine biosynthesis: 4, 5
- Valine, leucine and isoleucine degradation: 4, 2
- Peptidoglycan Metabolism: 4, 2
- Biosynthesis of steroids: 4, 5
- Central Metabolism: 3, 15
- Glutamate metabolism: 3, 9
- Citrate cycle (TCA cycle): 3, 4
- Galactose metabolism: 3, 3
- Glycerolipid metabolism: 3, 2
- Nicotinate and nicotinamide metabolism: 3, 2
- Terpenoid backbone biosynthesis: 3, 4
- Drug metabolism - other enzymes: 3, 3
- Anaplerotic Reactions: 2, 2
- Nucleotides: 2, 3
- Thiamine metabolism: 2, 1
- Pentose and glucuronate interconversions: 2, 2
- Energy Metabolism: 2, 2
- Oxidative Phosphorylation: 2, 5
- Cysteine and methionine metabolism: 2, 2
- Tryptophan metabolism: 2, 1
- Porphyrin and chlorophyll metabolism: 2, 2
- Benzoate degradation: 2, 3
- Aminobenzoate degradation: 2, 5
- Vitamins and Cofactor Biosynthesis: 2, 1
- Tropane, piperidine and pyridine alkaloid biosynthesis: 2, 5
- Bisphenol degradation: 2, 4
- Cofactor biosynthesis: Thiamine (B1): 2, 4
- Lipopolysaccharide Biosynthesis / Recycling: 2, 1
- Methanogenesis: 2, 3
- Exchange Flux: 2, 0
- Glycolysis / Gluconeogenesis;Alanine and aspartate metabolism: 1, 3
- Aminosugars metabolism: 1, 1
- UREA CYCLE: 1, 7
- Nitrite metabolism: 1, 1
- Glutathione metabolism: 1, 0
- TCA cycle: 1, 3
- Alanine, aspartate and glutamate metabolism: 1, 1
- Nucleotide Metabolism: 1, 1
- Glyoxylate Metabolism: 1, 1
- superpathway of L-methionine biosynthesis (by sulfhydrylation): 1, 3
- Sulfur metabolism: 1, 2
- Biosynthesis of 12-, 14- and 16-membered macrolides: 1, 1
- Cellulose Metabolism: 1, 1
- Methionine and cysteine metabolism: 1, 3
- N-Glycan biosynthesis: 1, 3
- Methylglyoxal Metabolism: 1, 1
- Zeatin biosynthesis: 1, 1
- Fatty acid activation: 1, 1
- Glycine, serine and threonine metabolism;Lysine biosynthesis: 1, 2
- Murein Biosynthesis: 1, 2
- Pyrimidine Biosynthesis: 1, 2
- Glyoxylate and dicarboxylate metabolism: 1, 1
- Urea cycle and metabolism of amino groups: 1, 1
- Cholesterol metabolism: 1, 1
- L-lysine biosynthesis I: 1, 1
- Urea cycle/amino group metabolism: 1, 1
- Carbohydrate Metabolism: 1, 0
- Cofactor and Prosthetic Group Biosynthesis, Pantothenate and CoA Biosynthesis: 1, 1
- Penicillin and cephalosporin biosynthesis: 1, 1
- Energy Production and Conversion: 1, 2
- Lysine degradation: 1, 1
- Sphingolipid metabolism: 1, 1
- Purine metabolism (De novo): 1, 1
- CoA Biosynthesis: 1, 1
- Tetrahydrobiopterin: 1, 1
- gallate degradation II: 1, 3
- Riboflavin metabolism: 1, 1
- lactose degradation II: 1, 1
- Tyrosine metabolism: 1, 1
- Cyanoamino acid metabolism: 1, 3
- Stilbene, coumarine and lignin biosynthesis: 1, 3
- Respiration: 1, 3
- Cofactor biosynthesis: Vitamin B6: 1, 1
- Vitamin B12 metabolism: 1, 1
- Phenylpropanoid biosynthesis: 1, 1
- Caprolactam degradation: 1, 4
- thiazole biosynthesis II (aerobic bacteria): 1, 1
- molybdenum cofactor biosynthesis: 1, 1
- Fatty acid synthesis: 1, 2
- Geraniol degradation: 1, 1
- ribose phosphorylation: 1, 1
- Methane metabolism: 1, 1
- Hydrogen production: 1, 8
- iron reduction and absorption: 1, 0
- Aromatic Compounds Degradation, Phenylacetyl CoA Catabolom: 1, 0
- Starch and sucrose metabolism: 1, 0
- Biosynthesis of unsaturated fatty acids: 1, 1
- Cell Wall/Membrane/Envelope Metabolism: 1, 0
- Teichoic acid biosynthesis: 1, 0
- Biomass and maintenance functions: 1, 0
- sedoheptulose bisphosphate bypass: 1, 1
- Alternate Carbon and Nitrogen source, D Amino acids Metabolism: 1, 0
- Redox Metabolism: 1, 1
- Cofactor biosynthesis: Biotin biosynthesis: 1, 2
- (aminomethyl)phosphonate degradation: 1, 1
- Transport of unknown mechanism: 1, 1
- Glutamate metabolism;Nitrogen metabolism: 1, 5

Biomass reaction C. therm biomass objective function for cellulose grown cultures, protein content: 0.382549 L Alanyl tRNA c + 0.133158 L Arginyl tRNA c + 0.218144 Asn tRNAAsn c + 0.230312 L Aspartyl tRNAAsp c + 0.0516767 L Cysteinyl tRNACys c + 0.278629 L Glutamyl tRNA Glu c + 0.0938856 Gln tRNAGln c + 0.475572 Glycyl tRNAGly c + 0.0492039 L Histidyl tRNAHis c + 0.345599 L Isoleucyl tRNAIle c + 0.35252 L Leucyl tRNA c + 0.293862 L Lysine tRNA Lys c + 0.0898997 L Methionyl tRNA c + 0.137072 L Phenylalanyl tRNAPhe c + 0.157368 L Prolyl tRNAPro c + 0.307287 L Seryl tRNASer c + 0.226215 L Threonyl tRNAThr c + 0.0231846 L Tryptophanyl tRNATrp c + 0.124636 L Tyrosyl tRNATyr c + 0.324388 L Valyl tRNAVal c + 6.409 H2O_c + 6.409 ATP_c => 6.409 AMP_c + 6.409 H plus c + 6.409 PPi_c + biomass sub-pseudometabolite, protein component + 0.382549 tRNAAla_c + 0.133158 tRNAArg_c + 0.218144 tRNAAsn_c + 0.230312 tRNAAsp_c + 0.0516767 tRNACys_c + 0.278629 tRNA Glu c + 0.0938856 tRNAGln_c + 0.475572 tRNAGly_c + 0.0492039 tRNAHis_c + 0.345599 tRNAIle_c + 0.35252 tRNALeu_c + 0.293862 tRNALys_c + 0.0898997 tRNAMet_c + 0.137072 tRNAPhe_c + 0.157368 tRNAPro_c + 0.307287 tRNASer_c + 0.226215 tRNAThr_c + 0.0231846 tRNATrp_c + 0.124636 tRNATyr_c + 0.324388 tRNAVal_c

Biomass reaction C. therm biomass objective function for cellulose grown cultures, neucleic acid synthesis: 0.0271401 dATP_c + 0.0161971 dCTP_c + 0.0142218 dGTP_c + 0.0279471 TTP_c + 0.0425729 CTP_c + 0.037417 GTP_c + 0.0663364 UTP_c + 0.502 H2O_c + 0.270168 ATP_c => 0.208687 AMP_c + 0.502 H plus c + 0.502 PPi_c + biomass sub-pseudometabolite, neucleic acid component